One subsystem of KBase model GCF_000454045.1, a genome-scale metabolic model of Rhodococcus erythropolis CCM2595: 5 reactions and 9 genes.
The model file names no subsystems; reactions are grouped by the subsystem or pathway that their identifiers have in BiGG, VMH, KEGG or MetaCyc, so a group may be only a fragment of its pathway.

reaction | equation | compartment | EC | gene rule | PMID
ammonium-hydroxide:NADP+ oxidoreductase | 3 NADH + 5 H+ + Nitrite → 2 H2O + 3 NAD + NH3 | cytosol | 1.6.6.-, 1.7.1.15, 1.7.1.4 | O5Y_RS10475 and O5Y_RS09495 and O5Y_RS10480 | -
carbonate hydro-lyase (carbon-dioxide-forming) | H+ + H2CO3 ⇌ H2O + CO2 | cytosol | 4.2.1.1 | O5Y_RS21460 and O5Y_RS10685 and O5Y_RS03290 and O5Y_RS08300 and O5Y_RS11270 | -
nitric oxide, NAD(P)H2:oxygen oxidoreductase | NADH + 2 O2 + 2 NO ⇌ NAD + H+ + 2 Nitrate | cytosol | 1.14.12.17 | O5Y_RS26245 | -
nitric oxide, NADPH2:oxygen oxidoreductase | NADPH + 2 O2 + 2 NO ⇌ NADP + H+ + 2 Nitrate | cytosol | 1.14.12.17 | O5Y_RS26245 | -
Nitrite reductase (NAD(P)H) | 3 NADPH + 5 H+ + Nitrite → 2 H2O + 3 NADP + NH3 | cytosol | 1.7.1.4 | O5Y_RS10475 or O5Y_RS10480 | -

Subsystem: Nitrogen metabolism